One subsystem of iML1515_updated (SchubertP/DeleteriousGenes), a genome-scale metabolic model of Escherichia coli str. K-12 substr. MG1655: 19 reactions and 20 genes.

1. Homoserine O-succinyltransferase, EC 2.3.1.46
   L-Homoserine + Succinyl-CoA -> CoA + O-Succinyl-L-homoserine  (cytosol)
   Genes: metA

2. O-succinylhomoserine lyase (L-cysteine), EC 2.5.1.48
   L-Cysteine + O-Succinyl-L-homoserine -> L-Cystathionine + H+ + Succinate  (cytosol)
   Genes: metB

3. Cystathionine b-lyase, EC 4.4.1.8
   L-Cystathionine + H2O -> L-Homocysteine + Ammonium + Pyruvate  (cytosol)
   Genes: metC or malY

4. Homocysteine S-methyltransferase, EC 2.1.1.10
   S-Adenosyl-L-methionine + L-Homocysteine -> S-Adenosyl-L-homocysteine + H+ + L-Methionine  (cytosol)
   Genes: mmuM

5. S-adenosylhomocysteine nucleosidase, EC 3.2.2.9
   S-Adenosyl-L-homocysteine + H2O -> Adenine + S-Ribosyl-L-homocysteine  (cytosol)
   Genes: mtn

6. S-ribosylhomocysteine cleavage enzyme, EC 4.4.1.21
   S-Ribosyl-L-homocysteine -> 4,5-dihydroxy-2,3-pentanedione + L-Homocysteine  (cytosol)
   Genes: luxS

7. Autoinducer-2 kinase
   ATP + 4,5-dihydroxy-2,3-pentanedione -> ADP + (4S)-4-hydroxy-5-phosphonooxypentane-2,3-dione + H+  (cytosol)
   Genes: lsrK

8. Phospho-AI-2 isomerase
   (4S)-4-hydroxy-5-phosphonooxypentane-2,3-dione -> 3-hydroxy-5-phosphonooxypentane-2,4-dione  (cytosol)
   Genes: lsrG

9. 3-hydroxy-2,4-pentadione 5-phosphate thiolase
   CoA + 3-hydroxy-5-phosphonooxypentane-2,4-dione -> Acetyl-CoA + Dihydroxyacetone phosphate  (cytosol)
   Genes: lsrF

10. L-amino acid N-acyltransferase
   Acetyl-CoA + L-Methionine <-> N-Acetylmethionine + CoA + H+  (cytosol)
   Genes: mnaT

11. 4,5-dihydroxy-2,3-pentanedione cyclization (spontaneous)
   4,5-dihydroxy-2,3-pentanedione -> (2R,4S)-2-methyl-2,4-dihydroxydihydrofuran-3-one  (cytosol)
   Genes: none (spontaneous)

12. (2R,4S)-2-methyl-2,3,3,4-tetrahydroxytetrahydrofuran synthesis (spontaneous)
   H2O + (2R,4S)-2-methyl-2,4-dihydroxydihydrofuran-3-one -> (2R,4S)-2-methyl-2,3,3,4-tetrahydroxytetrahydrofuran  (cytosol)
   Genes: none (spontaneous)

13. Methionine synthase, EC 2.1.1.13
   5-Methyltetrahydrofolate + L-Homocysteine -> H+ + L-Methionine + 5,6,7,8-Tetrahydrofolate  (cytosol)
   Genes: metH or metE

14. Methionine adenosyltransferase, EC 2.5.1.6
   ATP + H2O + L-Methionine -> S-Adenosyl-L-methionine + Phosphate + Diphosphate  (cytosol)
   Genes: metK

15. Methionine oxidation (spontaneous)
   Hydrogen peroxide + L-Methionine -> H2O + L-Methionine Sulfoxide  (cytosol)
   Genes: none (spontaneous)

16. L-methionine-S-oxide reductase, EC 1.8.4.13, 1.8.4.14
   L-Methionine Sulfoxide + Reduced thioredoxin -> H2O + L-Methionine + Oxidized thioredoxin  (cytosol)
   Genes: (trxC and msrA) or (trxA and msrA) or (bisC and trxC) or (bisC and trxA)

17. Methionine oxidation 2 (spontaneous)
   Hydrogen peroxide + L-Methionine -> H2O + L-methionine-R-sulfoxide  (cytosol)
   Genes: none (spontaneous)

18. L-methionine-R-sulfoxide reductase, EC 1.8.4.14
   L-methionine-R-sulfoxide + Reduced thioredoxin -> H2O + L-Methionine + Oxidized thioredoxin  (cytosol)
   Genes: (trxC and msrB) or (trxA and msrB) or (msrC and trxA) or (msrC and trxC)

19. Homocysteine Methyltransferase, EC 2.1.1.10
   L-Homocysteine + S-Methyl-L-methionine -> H+ + 2 L-Methionine  (cytosol)
   Genes: mmuM

Genes: mmuM, metA, luxS, metK, mtn, metC, malY, metB, metH, metE, trxC, msrA, trxA, bisC, msrB, msrC, lsrK, lsrG, mnaT, lsrF

Subsystem: Methionine Metabolism